AGORA2 Staphylococcus aureus subsp aureus M876: Nucleotide interconversion
Organism: Staphylococcus aureus subsp aureus M876
67 reactions and 30 genes.

1. 2,3-Cyclic UMP 3-nucleotidohydrolase, EC 3.1.4.16
   2,3-cyclic UMP(1-) + H2O -> 3-UMP(2-) + H+  (cytosol)
   Genes: SAEG_RS07580 or SAEG_RS11410

2. 2,3-Cyclic CMP 3-nucleotidohydrolase, EC 3.1.4.16
   2,3-Cyclic CMP + H2O -> 3-cmp + H+  (cytosol)
   Genes: SAEG_RS11410 or SAEG_RS07580

3. 2,3-Cyclic AMP 3-nucleotidohydrolase, EC 3.1.4.16
   2,3-Cyclic AMP + H2O -> 3-AMP(2-) + H+  (cytosol)
   Genes: SAEG_RS11410 or SAEG_RS07580

4. 2,3-Cyclic GMP 3-nucleotidohydrolase, EC 3.1.4.16
   2,3-Cyclic GMP + H2O -> 3-GMP + H+  (cytosol)
   Genes: SAEG_RS11410 or SAEG_RS07580

5. Adenylate Kinase, EC 2.7.4.3
   AMP + ATP <-> 2 ADP  (cytosol)
   Genes: 585158.3.270_17.peg

6. adenylate kinase (Inorganic triphosphate), EC 2.7.4.3
   AMP + triphosphate(5-) <-> ADP + Diphosphate  (cytosol)
   Genes: SAEG_RS04820

7. Adentylate Kinase (GTP), EC 2.7.4.10, 2.7.4.4
   AMP + GTP <-> ADP + GDP  (cytosol)
   Genes: 585158.3.270_17.peg

8. Adenylate Cyclase, EC 4.6.1.1
   ATP -> 3,5-cyclic AMP(1-) + Diphosphate  (cytosol)
   Genes: SAEG_RS11300 or SAEG_RS11300

9. ADPribose Diphosphatase, EC 3.6.1.13
   ADPribose + H2O -> AMP + 2 H+ + alpha-D-Ribose 5-phosphate  (cytosol)
   Genes: SAEG_RS14090

10. 3, 5-Bisphosphate Nucleotidase, EC 3.1.3.7, 3.1.3.97
   H2O + adenosine 3,5-bismonophosphate(4-) -> AMP + phosphate  (cytosol)

11. ATPcytidine 5-Phosphotransferase, EC 2.7.1.213, 2.7.1.48
   ATP + Cytidine -> ADP + CMP + H+  (cytosol)
   Genes: SAEG_RS14640

12. cytidine kinase (GTP), EC 2.7.1.213, 2.7.1.48
   Cytidine + GTP -> CMP + GDP + H+  (cytosol)
   Genes: SAEG_RS14640

13. Cytidylate Kinase (CMP), EC 2.7.4.14, 2.7.4.25
   ATP + CMP <-> ADP + CDP  (cytosol)
   Genes: SAEG_RS13655

14. adenylate kinase (CTP)
   AMP + CTP <-> ADP + CDP  (cytosol)
   Genes: 585158.3.270_17.peg

15. Nucleoside-Diphosphate Kinase (ATP:CDP), EC 2.7.4.6
   ATP + CDP <-> ADP + CTP  (cytosol)
   Genes: SAEG_RS13615

16. ribonucleoside-triphosphate reductase (CTP), EC 1.17.4.2
   CTP + Reduced thioredoxin -> dCTP + H2O + Oxidized thioredoxin  (cytosol)
   Genes: SAEG_RS06675

17. adenylate kinase (dCTP)
   AMP + dCTP <-> ADP + dCDP  (cytosol)
   Genes: 585158.3.270_17.peg

18. Cytidylate Kinase (dCMP), EC 2.7.4.13, 2.7.4.14, 2.7.4.25
   ATP + dCMP <-> ADP + dCDP  (cytosol)
   Genes: SAEG_RS13655

19. Nucleoside-Diphosphate Kinase (ATP:dCDP), EC 2.7.4.6
   ATP + dCDP <-> ADP + dCTP  (cytosol)
   Genes: SAEG_RS13615

20. Ribonucleoside-Diphosphate Reductase (CDP), EC 1.17.4.1
   CDP + Reduced thioredoxin -> dCDP + H2O + Oxidized thioredoxin  (cytosol)
   Genes: SAEG_RS10305 and SAEG_RS10315 and SAEG_RS10310

21. Deoxyuridine Kinase (ATP:Deoxyuridine), EC 2.7.1.145, 2.7.1.21
   ATP + Deoxyuridine -> ADP + dUMP + H+  (cytosol)
   Genes: SAEG_RS17250

22. Thymidylate Synthase, EC 2.1.1.45
   dUMP + 5,10-Methylenetetrahydrofolate -> 7,8-Dihydrofolate + dTMP  (cytosol)
   Genes: 585158.3.1879_20.peg

23. DTMP Kinase, EC 2.7.4.12, 2.7.4.13, 2.7.4.9
   ATP + dTMP -> ADP + dTDP  (cytosol)
   Genes: SAEG_RS09035

24. adenylate kinase (dTTP)
   AMP + dTTP <-> ADP + dTDP  (cytosol)
   Genes: 585158.3.270_17.peg

25. Nucleoside-Diphosphate Kinase (ATP:dTDP), EC 2.7.4.6
   ATP + dTDP <-> ADP + dTTP  (cytosol)
   Genes: SAEG_RS13615

26. Deoxyuridine Phosphorylase, EC 2.4.2.1, 2.4.2.2, 2.4.2.3, 2.4.2.4
   Deoxyuridine + phosphate <-> 2-Deoxy-D-ribose 1-phosphate + uracil  (cytosol)
   Genes: (SAEG_RS07535 or SAEG_RS17350) or SAEG_RS17340

27. Inosine hydrolase, EC 3.2.2.8
   H2O + Inosine -> Hypoxanthine + D-ribose  (cytosol)
   Genes: SAEG_RS08020

28. Nucleoside-Diphosphate Kinase (ATP:GDP), EC 2.7.4.6
   ATP + GDP <-> ADP + GTP  (cytosol)
   Genes: SAEG_RS13615

29. Nucleoside-Diphosphate Kinase (ATP:UDP), EC 2.7.4.6
   ATP + UDP <-> ADP + UTP  (cytosol)
   Genes: 585158.3.1922_16.peg

30. CTP Synthase (NH3), EC 6.3.4.2
   ATP + Ammonium + UTP -> ADP + CTP + 2 H+ + phosphate  (cytosol)
   Genes: SAEG_RS17295

31. UTPcytidine 5-phosphotransferase, EC 2.7.1.48
   Cytidine + UTP -> CMP + H+ + UDP  (cytosol)
   Genes: SAEG_RS14640

32. ribonucleoside-triphosphate reductase (UTP), EC 1.17.4.2
   Reduced thioredoxin + UTP -> dUTP + H2O + Oxidized thioredoxin  (cytosol)
   Genes: SAEG_RS06675

33. adenylate kinase (dUTP)
   AMP + dUTP <-> ADP + dUDP  (cytosol)
   Genes: 585158.3.270_17.peg

34. Nucleoside-Diphosphate Kinase (ATP:dUDP), EC 2.7.4.6
   ATP + dUDP <-> ADP + dUTP  (cytosol)
   Genes: SAEG_RS13615

35. Uridine triphosphate:AMP phosphotransferase, EC 2.7.4.10
   AMP + UTP <-> ADP + UDP  (cytosol)
   Genes: 585158.3.270_17.peg

36. 5-Nucleotidase (AMP), EC 3.1.3.5
   AMP + H2O -> Adenosine + phosphate  (cytosol)
   Genes: SAEG_RS07275

37. Purine-Nucleoside Phosphorylase (Adenosine), EC 2.4.2.1
   Adenosine + phosphate <-> Adenine + alpha-D-Ribose 1-phosphate  (cytosol)
   Genes: SAEG_RS07535 or SAEG_RS17350

38. Purine-Nucleoside Phosphorylase (Xanthosine), EC 2.4.2.-, 2.4.2.1
   phosphate + xanthosine <-> alpha-D-Ribose 1-phosphate + Xanthine  (cytosol)
   Genes: SAEG_RS07535 or SAEG_RS17350

39. Ribonucleoside-Diphosphate Reductase (ADP), EC 1.17.4.1
   ADP + Reduced thioredoxin -> dADP + H2O + Oxidized thioredoxin  (cytosol)
   Genes: SAEG_RS10310 and SAEG_RS10315 and SAEG_RS10305

40. adenylate kinase (dATP)
   AMP + dATP <-> ADP + dADP  (cytosol)
   Genes: 585158.3.270_17.peg

41. guanylate kinase (GMPdATP), EC 2.7.4.8
   dATP + GMP <-> dADP + GDP  (cytosol)
   Genes: SAEG_RS12315

42. Nucleoside-Diphosphate Kinase (ATP:dADP), EC 2.7.4.6
   ATP + dADP <-> ADP + dATP  (cytosol)
   Genes: SAEG_RS13615

43. ATP:AMP Phosphotransferase Ec:2.7.4.11
   ATP + dAMP(2-) <-> ADP + dADP  (cytosol)
   Genes: SAEG_RS04820

44. Ribonucleoside-Diphosphate Reductase (GDP), EC 1.17.4.1
   GDP + Reduced thioredoxin -> dGDP + H2O + Oxidized thioredoxin  (cytosol)
   Genes: SAEG_RS10305 and SAEG_RS10310 and SAEG_RS10315

45. adenylate kinase (dGTP)
   AMP + dGTP <-> ADP + dGDP  (cytosol)
   Genes: 585158.3.270_17.peg

46. Deoxyguanylate Kinase (dGMP:ATP), EC 2.7.4.12, 2.7.4.13, 2.7.4.8
   ATP + dGMP <-> ADP + dGDP  (cytosol)
   Genes: SAEG_RS12315

47. Nucleoside-Diphosphate Kinase (ATP:dGDP), EC 2.7.4.6
   ATP + dGDP <-> ADP + dGTP  (cytosol)
   Genes: SAEG_RS13615

48. Ribonucleoside-Diphosphate Reductase (UDP), EC 1.17.4.1
   Reduced thioredoxin + UDP -> dUDP + H2O + Oxidized thioredoxin  (cytosol)
   Genes: SAEG_RS10305 and SAEG_RS10310 and SAEG_RS10315

49. ribonucleoside-triphosphate reductase (ATP), EC 1.17.4.2
   ATP + Reduced thioredoxin -> dATP + H2O + Oxidized thioredoxin  (cytosol)
   Genes: SAEG_RS06675

50. ribonucleoside-triphosphate reductase (GTP), EC 1.17.4.2
   GTP + Reduced thioredoxin -> dGTP + H2O + Oxidized thioredoxin  (cytosol)
   Genes: SAEG_RS06675

51. Thymidine Kinase (ATP:Thymidine), EC 2.7.1.145, 2.7.1.21
   ATP + Thymidine -> ADP + dTMP + H+  (cytosol)
   Genes: SAEG_RS17250

52. uridylate kinase (UMP), EC 2.7.4.22
   ATP + UMP -> ADP + UDP  (cytosol)

53. Adenylosuccinate Synthase, EC 6.3.4.4
   L-aspartate + GTP + IMP -> N6-(1,2-Dicarboxyethyl)-AMP + GDP + 2 H+ + phosphate  (cytosol)
   Genes: 585158.3.799.peg

54. ITPcytidine 5-phosphotransferase, EC 2.7.4.14
   Cytidine + ITP(3-) -> CMP + H+ + IDP(3-)  (cytosol)
   Genes: SAEG_RS13655

55. Nucleoside-Diphosphate Kinase (ATP:IDP), EC 2.7.4.6
   ATP + IDP(3-) <-> ADP + ITP(3-)  (cytosol)
   Genes: SAEG_RS13615

56. Deoxyadenosine Kinase, EC 2.7.1.145, 2.7.1.74, 2.7.1.76
   ATP + 2-deoxyadenosine -> ADP + dAMP(2-) + H+  (cytosol)
   Genes: (SAEG_RS09445 or SAEG_RS09450) and (SAEG_RS09450 or SAEG_RS09445)

57. 5-Nucleotidase (dAMP), EC 3.1.3.5, 3.1.3.89
   dAMP(2-) + H2O -> 2-deoxyadenosine + phosphate  (cytosol)
   Genes: SAEG_RS07275

58. Guanylate Kinase (GMP:ATP), EC 2.7.4.8
   ATP + GMP <-> ADP + GDP  (cytosol)
   Genes: SAEG_RS12315

59. GMP Reductase, EC 1.7.1.7
   GMP + 2 H+ + NADPH -> IMP + NADP+ + Ammonium  (cytosol)
   Genes: 585158.3.1792.peg

60. IMP Dehydrogenase, EC 1.1.1.205
   H2O + IMP + NAD+ -> H+ + NADH + Xanthosine 5-phosphate  (cytosol)
   Genes: 585158.3.160_19.peg

61. GMP Synthase, EC 6.3.5.2
   ATP + L-glutamine + H2O + Xanthosine 5-phosphate -> AMP + L-glutamate + GMP + 2 H+ + Diphosphate  (cytosol)
   Genes: 585158.3.159_17.peg

62. 5-Nucleotidase (GMP), EC 3.1.3.5
   GMP + H2O -> Guanosine + phosphate  (cytosol)
   Genes: SAEG_RS07275

63. Guanosine ribohydrolase, EC 3.2.2.1
   Guanosine + H2O -> Guanine + D-ribose  (cytosol)
   Genes: SAEG_RS08020

64. 5-Nucleotidase (XMP), EC 3.1.3.5
   H2O + Xanthosine 5-phosphate -> phosphate + xanthosine  (cytosol)
   Genes: SAEG_RS07275

65. Xanthosine hydrolase, EC 3.2.2.8
   H2O + xanthosine -> D-ribose + Xanthine  (cytosol)
   Genes: SAEG_RS08020

66. 5-Nucleotidase (dGMP), EC 3.1.3.5, 3.1.3.89
   dGMP + H2O -> Deoxyguanosine + phosphate  (cytosol)
   Genes: SAEG_RS07275

67. ATP:Deoxyguanosine 5-Phosphotransferase, EC 2.7.1.113
   ATP + Deoxyguanosine -> ADP + dGMP + H+  (cytosol)
   Genes: (SAEG_RS09450 or SAEG_RS09445) and (SAEG_RS09450 or SAEG_RS09445)

Genes: SAEG_RS07580, SAEG_RS11410, 585158.3.270_17.peg, SAEG_RS04820, SAEG_RS11300, SAEG_RS14090, 585158.3.799.peg, SAEG_RS17295, SAEG_RS14640, SAEG_RS13655, SAEG_RS09445, SAEG_RS09450, SAEG_RS12315, SAEG_RS09035, SAEG_RS17250, SAEG_RS07535, SAEG_RS17350, SAEG_RS17340, 585158.3.1792.peg, 585158.3.159_17.peg, SAEG_RS08020, 585158.3.160_19.peg, SAEG_RS13615, 585158.3.1922_16.peg, SAEG_RS07275, SAEG_RS10310, SAEG_RS10315, SAEG_RS10305, SAEG_RS06675, 585158.3.1879_20.peg